One subsystem of Lactobacillus plantarum 19L3 (Tjmoutinho/Lactobacillus), a genome-scale metabolic model of Lactiplantibacillus plantarum 19L3: 105 reactions and 119 genes.
The model file names no subsystems; reactions are grouped by the subsystem or pathway that their identifiers have in BiGG, VMH, KEGG or MetaCyc, so a group may be only a fragment of its pathway.

- 2 H+ [cytosol] + H2 [cytosol] + Ubiquinone-8 [cytosol] -> 2 H+ [extracellular] + Ubiquinol-8 [cytosol]. hydrogenase (ubiquinone-8: 2 protons) (EC 1.18.99.1), encoded by 1399793_._4_._peg_._348.
- H2O [cytosol] + ATP [cytosol] + L-methionine R-oxide [extracellular] -> ADP [cytosol] + Phosphate [cytosol] + H+ [cytosol] + L-methionine R-oxide [cytosol]. L-methionine R-oxide transport via ABC system, encoded by (1399793_._4_._peg_._1255 or 1399793_._4_._peg_._2783 or 1399793_._4_._peg_._913) and (1399793_._4_._peg_._1256 or 1399793_._4_._peg_._2782 or 1399793_._4_._peg_._911).
- H2O [cytosol] + ATP [cytosol] + Pb [cytosol] -> ADP [cytosol] + Phosphate [cytosol] + H+ [cytosol] + Pb [extracellular]. Lead (Pb+2) ABC transporter, encoded by 1399793_._4_._peg_._1985 or 1399793_._4_._peg_._1986 or 1399793_._4_._peg_._2343 or 1399793_._4_._peg_._811 or 1399793_._4_._peg_._812.
- Glycine [extracellular] + H+ [extracellular] <-> Glycine [cytosol] + H+ [cytosol]. glycine transport in/out via proton symport (EC 2.A.3.1.-), encoded by 1399793_._4_._peg_._1481 or 1399793_._4_._peg_._1482 or 1399793_._4_._peg_._2819 or 1399793_._4_._peg_._831.
- H2O [cytosol] + ATP [cytosol] + L-alanylglycine [extracellular] -> ADP [cytosol] + Phosphate [cytosol] + H+ [cytosol] + L-alanylglycine [cytosol]. oligopeptide-transporting ATPase (EC 3.6.3.23, 3.A.1.5.-), encoded by 1399793_._4_._peg_._2281 or 1399793_._4_._peg_._2283 or 1399793_._4_._peg_._2282 or (1399793_._4_._peg_._2156 or 1399793_._4_._peg_._2157 or 1399793_._4_._peg_._2183 or 1399793_._4_._peg_._2285 or 1399793_._4_._peg_._756 or 1399793_._4_._peg_._781 or 1399793_._4_._peg_._98 or 1399793_._4_._peg_._99).
- H2O [cytosol] + ATP [cytosol] + ala-L-Thr-L [extracellular] -> ADP [cytosol] + Phosphate [cytosol] + H+ [cytosol] + ala-L-Thr-L [cytosol]. Dipeptide transport via ABC system (ala-thr) (EC 3.A.1.5.-), encoded by 1399793_._4_._peg_._2281 or 1399793_._4_._peg_._2283 or 1399793_._4_._peg_._2282 or (1399793_._4_._peg_._2156 or 1399793_._4_._peg_._2157 or 1399793_._4_._peg_._2183 or 1399793_._4_._peg_._2285 or 1399793_._4_._peg_._756 or 1399793_._4_._peg_._781 or 1399793_._4_._peg_._98 or 1399793_._4_._peg_._99).
- H2O [cytosol] + ATP [cytosol] + ala-L-glu-L [extracellular] -> ADP [cytosol] + Phosphate [cytosol] + H+ [cytosol] + ala-L-glu-L [cytosol]. Dipeptide transport via ABC system (ala-glu) (EC 3.A.1.5.-), encoded by 1399793_._4_._peg_._2281 or 1399793_._4_._peg_._2283 or 1399793_._4_._peg_._2282 or (1399793_._4_._peg_._2156 or 1399793_._4_._peg_._2157 or 1399793_._4_._peg_._2183 or 1399793_._4_._peg_._2285 or 1399793_._4_._peg_._756 or 1399793_._4_._peg_._781 or 1399793_._4_._peg_._98 or 1399793_._4_._peg_._99).
- Phosphoenolpyruvate [cytosol] + Salicin [extracellular] <-> Pyruvate [cytosol] + Salicin-6P [cytosol]. salicin transport via PEP:Pyr PTS, encoded by (1399793_._4_._peg_._1285 or 1399793_._4_._peg_._1896 or 1399793_._4_._peg_._2034 or 1399793_._4_._peg_._2536 or 1399793_._4_._peg_._625) and (1399793_._4_._peg_._1896 or 1399793_._4_._peg_._2034 or 1399793_._4_._peg_._2536 or 1399793_._4_._peg_._625) and (1399793_._4_._peg_._1896 or 1399793_._4_._peg_._2034 or 1399793_._4_._peg_._2536 or 1399793_._4_._peg_._625) and 1399793_._4_._peg_._2997.
- Phosphoenolpyruvate [cytosol] + GLUM [extracellular] <-> Pyruvate [cytosol] + D-Glucosamine phosphate [cytosol]. D-glucosamine transport via PEP:Pyr PTS, encoded by 1399793_._4_._peg_._2997.
- Phosphoenolpyruvate [cytosol] + D-Fructose [extracellular] <-> Pyruvate [cytosol] + D-fructose-1-phosphate [cytosol]. D-fructose transport via PEP:Pyr PTS, encoded by (1399793_._4_._peg_._2038 or 1399793_._4_._peg_._2266) and (1399793_._4_._peg_._2038 or 1399793_._4_._peg_._2266) and 1399793_._4_._peg_._2266 and 1399793_._4_._peg_._2997.
- Phosphoenolpyruvate [cytosol] + D-Mannitol [extracellular] <-> Pyruvate [cytosol] + D-mannitol-1-phosphate [cytosol]. mannitol transport via PEP:Pyr PTS, encoded by 1399793_._4_._peg_._2288 and 1399793_._4_._peg_._2997 and 1399793_._4_._peg_._419 and 1399793_._4_._peg_._419.
- Phosphoenolpyruvate [cytosol] + Maltose [extracellular] <-> Pyruvate [cytosol] + maltose-6-phosphate [cytosol]. maltose transport via PEP:Pyr PTS, encoded by 1399793_._4_._peg_._2997 and 1399793_._4_._peg_._3020 and 1399793_._4_._peg_._3020.
- Phosphoenolpyruvate [cytosol] + Sucrose [extracellular] <-> Pyruvate [cytosol] + 6-Phosphosucrose [cytosol]. sucrose transport via PEP:Pyr PTS, encoded by (1399793_._4_._peg_._262 or 1399793_._4_._peg_._51) and (1399793_._4_._peg_._262 or 1399793_._4_._peg_._51) and 1399793_._4_._peg_._2997.
- Phosphoenolpyruvate [cytosol] + Dulcose [extracellular] <-> Pyruvate [cytosol] + Galactitol 1-phosphate [cytosol]. Galactitol transport via PEP:Pyr PTS, encoded by 1399793_._4_._peg_._2997 and 1399793_._4_._peg_._985 and 1399793_._4_._peg_._986.
- Phosphoenolpyruvate [cytosol] + N-Acetyl-D-glucosamine [extracellular] <-> Pyruvate [cytosol] + N-Acetyl-D-glucosamine 6-phosphate [cytosol]. N-Acetyl-D-glucosamine transport via PEP:Pyr PTS, encoded by 1399793_._4_._peg_._177 and 1399793_._4_._peg_._177 and 1399793_._4_._peg_._2997.
- Phosphoenolpyruvate [cytosol] + Ursin [extracellular] <-> Pyruvate [cytosol] + Arbutin-6P [cytosol]. arbutin transport via PEP:Pyr PTS, encoded by (1399793_._4_._peg_._1285 or 1399793_._4_._peg_._1896 or 1399793_._4_._peg_._2034 or 1399793_._4_._peg_._2536 or 1399793_._4_._peg_._625) and (1399793_._4_._peg_._1896 or 1399793_._4_._peg_._2034 or 1399793_._4_._peg_._2536 or 1399793_._4_._peg_._625) and (1399793_._4_._peg_._1896 or 1399793_._4_._peg_._2034 or 1399793_._4_._peg_._2536 or 1399793_._4_._peg_._625) and 1399793_._4_._peg_._2997.
- Phosphoenolpyruvate [cytosol] + Sorbitol [extracellular] <-> Pyruvate [cytosol] + Sorbitol 6-phosphate [cytosol]. D-sorbitol transport via PEP:Pyr PTS, encoded by 1399793_._4_._peg_._2997 and 1399793_._4_._peg_._970 and 1399793_._4_._peg_._972.
- Phosphoenolpyruvate [cytosol] + D-Mannose [extracellular] <-> Pyruvate [cytosol] + D-mannose-6-phosphate [cytosol]. D-mannose transport via PEP:Pyr PTS, encoded by 1399793_._4_._peg_._843 or ((1399793_._4_._peg_._841 or 1399793_._4_._peg_._848 or 1399793_._4_._peg_._849) and (1399793_._4_._peg_._841 or 1399793_._4_._peg_._848 or 1399793_._4_._peg_._849) and 1399793_._4_._peg_._2997 and 1399793_._4_._peg_._842).
- D-Glucose [extracellular] + Phosphoenolpyruvate [cytosol] <-> Pyruvate [cytosol] + D-glucose-6-phosphate [cytosol]. D-glucose transport via PEP:Pyr PTS, encoded by 1399793_._4_._peg_._2997 or (1399793_._4_._peg_._3020 and 1399793_._4_._peg_._3020).
- Phosphoenolpyruvate [cytosol] + TRHL [extracellular] <-> Pyruvate [cytosol] + Trehalose 6-phosphate [cytosol]. trehalose transport via PEP:Pyr PTS, encoded by (1399793_._4_._peg_._280 or 1399793_._4_._peg_._416 or 1399793_._4_._peg_._417) and (1399793_._4_._peg_._280 or 1399793_._4_._peg_._416 or 1399793_._4_._peg_._417) and 1399793_._4_._peg_._2997.
- Phosphoenolpyruvate [cytosol] + CELB [extracellular] <-> Pyruvate [cytosol] + cellobiose 6-phoshate [cytosol]. cellobiose transport via PEP:Pyr PTS, encoded by ((1399793_._4_._peg_._1284 or 1399793_._4_._peg_._1729) and (1399793_._4_._peg_._1286 or 1399793_._4_._peg_._142 or 1399793_._4_._peg_._1678 or 1399793_._4_._peg_._1681 or 1399793_._4_._peg_._252 or 1399793_._4_._peg_._323 or 1399793_._4_._peg_._400)) or (1399793_._4_._peg_._1285 or 1399793_._4_._peg_._143 or 1399793_._4_._peg_._1730).
- H2O [cytosol] + ATP [cytosol] + Cd2+ [cytosol] -> ADP [cytosol] + Phosphate [cytosol] + H+ [cytosol] + Cd2+ [extracellular]. Cadmium-translocating P-type ATPase (EC 3.6.3.3, 3.6.3.46, 3.A.3.-.-), encoded by 1399793_._4_._peg_._1985 or 1399793_._4_._peg_._1986 or 1399793_._4_._peg_._2343 or 1399793_._4_._peg_._811 or 1399793_._4_._peg_._812.
- H2O [cytosol] + ATP [cytosol] + Glycerol-3-phosphate [extracellular] -> ADP [cytosol] + Phosphate [cytosol] + H+ [cytosol] + Glycerol-3-phosphate [cytosol]. ATP phosphohydrolase (glycerol-3-phosphate-importing) (EC 3.6.3.20, 7.6.2.j), encoded by 1399793_._4_._peg_._1604 or 1399793_._4_._peg_._1605.
- H2O [cytosol] -> H2O [extracellular]. H2Ot5, no gene assigned.
- L-Glutamate [extracellular] + Na+ [extracellular] <-> L-Glutamate [cytosol] + Na+ [cytosol]. Na+/glutamate symport, encoded by 1399793_._4_._peg_._2212.
- H+ [extracellular] + L-Arabinose [extracellular] <-> H+ [cytosol] + L-Arabinose [cytosol]. L-arabinose transport via proton symport, encoded by 1399793_._4_._peg_._221.
- H2O [cytosol] + ATP [cytosol] + Cys-Gly [extracellular] -> ADP [cytosol] + Phosphate [cytosol] + H+ [cytosol] + Cys-Gly [cytosol]. oligopeptide-transporting ATPase (EC 3.6.3.23, 3.A.1.5.-), encoded by 1399793_._4_._peg_._2281 or 1399793_._4_._peg_._2283 or 1399793_._4_._peg_._2282 or (1399793_._4_._peg_._2156 or 1399793_._4_._peg_._2157 or 1399793_._4_._peg_._2183 or 1399793_._4_._peg_._2285 or 1399793_._4_._peg_._756 or 1399793_._4_._peg_._781 or 1399793_._4_._peg_._98 or 1399793_._4_._peg_._99).
- H+ [extracellular] + GLCN [extracellular] <-> H+ [cytosol] + GLCN [cytosol]. D-gluconate transport via proton symport, reversible, encoded by 1399793_._4_._peg_._2354.
- NH3 [extracellular] <-> NH3 [cytosol]. Ammonia transport via diffusion, encoded by 1399793_._4_._peg_._923.
- H2O [cytosol] + ATP [cytosol] + Fe2+ [extracellular] -> ADP [cytosol] + Phosphate [cytosol] + H+ [cytosol] + Fe2+ [cytosol]. iron (II) transport via ABC system, encoded by 1399793_._4_._peg_._2776.
- H2O [cytosol] + ATP [cytosol] + Gly-Met [extracellular] -> ADP [cytosol] + Phosphate [cytosol] + H+ [cytosol] + Gly-Met [cytosol]. oligopeptide-transporting ATPase (EC 3.6.3.23, 3.A.1.5.-), encoded by 1399793_._4_._peg_._2281 or 1399793_._4_._peg_._2283 or 1399793_._4_._peg_._2282 or (1399793_._4_._peg_._2156 or 1399793_._4_._peg_._2157 or 1399793_._4_._peg_._2183 or 1399793_._4_._peg_._2285 or 1399793_._4_._peg_._756 or 1399793_._4_._peg_._781 or 1399793_._4_._peg_._98 or 1399793_._4_._peg_._99).
- H2O [cytosol] + ATP [cytosol] + Phosphate [extracellular] <-> ADP [cytosol] + 2 Phosphate [cytosol] + H+ [cytosol]. phosphate-transporting ATPase (EC 3.6.3.27, 3.A.1.7.-, 7.3.2.1), encoded by (1399793_._4_._peg_._1754 or 1399793_._4_._peg_._1755) and (1399793_._4_._peg_._1756 or 1399793_._4_._peg_._679) and (1399793_._4_._peg_._681 or 1399793_._4_._peg_._693) and 1399793_._4_._peg_._680.
- H2O [cytosol] + ATP [cytosol] + L-Methionine [extracellular] -> ADP [cytosol] + Phosphate [cytosol] + L-Methionine [cytosol] + H+ [cytosol]. nonpolar-amino-acid-transporting ATPase (EC 3.6.3.22), encoded by (1399793_._4_._peg_._1255 or 1399793_._4_._peg_._2783 or 1399793_._4_._peg_._913) and (1399793_._4_._peg_._1256 or 1399793_._4_._peg_._2782 or 1399793_._4_._peg_._911).
- 0.5 O2 [cytosol] + 2.5 H+ [cytosol] + Ubiquinol-8 [cytosol] -> H2O [cytosol] + 2.5 H+ [extracellular] + Ubiquinone-8 [cytosol]. cytochrome oxidase bo3 (ubiquinol-8: 2.5 protons), encoded by 1399793_._4_._peg_._347 and 1399793_._4_._peg_._348.
- H2O [cytosol] + ATP [cytosol] + Choline sulfate [extracellular] -> ADP [cytosol] + Phosphate [cytosol] + H+ [cytosol] + Choline sulfate [cytosol]. Choline ABC transport, encoded by 1399793_._4_._peg_._2298.
- H2O [cytosol] + ATP [cytosol] + Zn2+ [extracellular] -> ADP [cytosol] + Phosphate [cytosol] + Zn2+ [cytosol] + H+ [cytosol]. zinc transport via ABC system (EC 3.A.1.15.-, 7.2.2.s), encoded by 1399793_._4_._peg_._1655.
- H2O [cytosol] + ATP [cytosol] + Choline [extracellular] -> ADP [cytosol] + Phosphate [cytosol] + H+ [cytosol] + Choline [cytosol]. choline transport via ABC system, encoded by 1399793_._4_._peg_._2298.
- H2O [cytosol] + ATP [cytosol] + ala-L-asp-L [extracellular] -> ADP [cytosol] + Phosphate [cytosol] + H+ [cytosol] + ala-L-asp-L [cytosol]. oligopeptide-transporting ATPase (EC 3.6.3.23, 3.A.1.5.-), encoded by 1399793_._4_._peg_._2281 or 1399793_._4_._peg_._2283 or 1399793_._4_._peg_._2282 or (1399793_._4_._peg_._2156 or 1399793_._4_._peg_._2157 or 1399793_._4_._peg_._2183 or 1399793_._4_._peg_._2285 or 1399793_._4_._peg_._756 or 1399793_._4_._peg_._781 or 1399793_._4_._peg_._98 or 1399793_._4_._peg_._99).
- H2O [cytosol] + ATP [cytosol] + Gly-Phe [extracellular] -> ADP [cytosol] + Phosphate [cytosol] + H+ [cytosol] + Gly-Phe [cytosol]. Gly-Phe ABC transporters (EC 3.A.1.5.-), encoded by 1399793_._4_._peg_._2281 or 1399793_._4_._peg_._2283 or 1399793_._4_._peg_._2282 or (1399793_._4_._peg_._2156 or 1399793_._4_._peg_._2157 or 1399793_._4_._peg_._2183 or 1399793_._4_._peg_._2285 or 1399793_._4_._peg_._756 or 1399793_._4_._peg_._781 or 1399793_._4_._peg_._98 or 1399793_._4_._peg_._99).
- H+ [extracellular] + D-Serine [extracellular] <-> H+ [cytosol] + D-Serine [cytosol]. D-serine transport via proton symport (EC 2.A.3.1.-), encoded by 1399793_._4_._peg_._1481 or 1399793_._4_._peg_._1482 or 1399793_._4_._peg_._2819 or 1399793_._4_._peg_._831.
- L-Serine [extracellular] + H+ [extracellular] <-> L-Serine [cytosol] + H+ [cytosol]. SERt2 (EC 2.A.42.-.-), encoded by (1399793_._4_._peg_._1481 or 1399793_._4_._peg_._1482 or 1399793_._4_._peg_._2819 or 1399793_._4_._peg_._831) or 1399793_._4_._peg_._866.
- H+ [extracellular] + Xylose [extracellular] <-> H+ [cytosol] + Xylose [cytosol]. D-xylose transport in via proton symport, encoded by 1399793_._4_._peg_._221 or (1399793_._4_._peg_._1098 or 1399793_._4_._peg_._718).
- H2O [cytosol] + ATP [cytosol] + D-Methionine [extracellular] -> ADP [cytosol] + Phosphate [cytosol] + H+ [cytosol] + D-Methionine [cytosol]. D-methionine transport via ABC system (EC 7.4.2.j), encoded by (1399793_._4_._peg_._1255 or 1399793_._4_._peg_._2783 or 1399793_._4_._peg_._913) and (1399793_._4_._peg_._1256 or 1399793_._4_._peg_._2782 or 1399793_._4_._peg_._911).
- H2O [cytosol] + ATP [cytosol] + Butyro-betaine [extracellular] -> ADP [cytosol] + Phosphate [cytosol] + H+ [cytosol] + Butyro-betaine [cytosol]. Butyro-betaine ABC transport, encoded by 1399793_._4_._peg_._487 and 1399793_._4_._peg_._487 and 1399793_._4_._peg_._488.
- H2O [cytosol] + ATP [cytosol] + Gly-Cys [extracellular] -> ADP [cytosol] + Phosphate [cytosol] + H+ [cytosol] + Gly-Cys [cytosol]. Gly-Cys ABC transporters (EC 3.A.1.5.-), encoded by 1399793_._4_._peg_._2281 or 1399793_._4_._peg_._2283 or 1399793_._4_._peg_._2282 or (1399793_._4_._peg_._2156 or 1399793_._4_._peg_._2157 or 1399793_._4_._peg_._2183 or 1399793_._4_._peg_._2285 or 1399793_._4_._peg_._756 or 1399793_._4_._peg_._781 or 1399793_._4_._peg_._98 or 1399793_._4_._peg_._99).
- H+ [extracellular] + XAN [extracellular] <-> H+ [cytosol] + XAN [cytosol]. Xanthine ion-coupled transport (EC 2.A.40.-.-), encoded by 1399793_._4_._peg_._546.
- H2O [cytosol] + ATP [cytosol] + Gly-Gln [extracellular] -> ADP [cytosol] + Phosphate [cytosol] + H+ [cytosol] + Gly-Gln [cytosol]. oligopeptide-transporting ATPase (EC 3.6.3.23, 3.A.1.5.-), encoded by 1399793_._4_._peg_._2281 or 1399793_._4_._peg_._2283 or 1399793_._4_._peg_._2282 or (1399793_._4_._peg_._2156 or 1399793_._4_._peg_._2157 or 1399793_._4_._peg_._2183 or 1399793_._4_._peg_._2285 or 1399793_._4_._peg_._756 or 1399793_._4_._peg_._781 or 1399793_._4_._peg_._98 or 1399793_._4_._peg_._99).
- H+ [extracellular] + Riboflavin [extracellular] <-> H+ [cytosol] + Riboflavin [cytosol]. riboflavin transport in via proton symport, encoded by 1399793_._4_._peg_._2873.
- H+ [extracellular] + D-Alanine [extracellular] <-> H+ [cytosol] + D-Alanine [cytosol]. D-alanine transport via proton symport (EC 2.A.3.1.-), encoded by (1399793_._4_._peg_._1481 or 1399793_._4_._peg_._1482 or 1399793_._4_._peg_._2819 or 1399793_._4_._peg_._831) or (1399793_._4_._peg_._1481 or 1399793_._4_._peg_._1482 or 1399793_._4_._peg_._2819 or 1399793_._4_._peg_._831).
- H+ [extracellular] + Galactose [extracellular] <-> H+ [cytosol] + Galactose [cytosol]. D-galactose transport in via proton symport, encoded by 1399793_._4_._peg_._221.
- L-Malate [extracellular] + Na+ [extracellular] <-> L-Malate [cytosol] + Na+ [cytosol]. Na+/malate symporter, encoded by 1399793_._4_._peg_._1520 or 1399793_._4_._peg_._66.
- H+ [extracellular] + L-Malate [extracellular] <-> H+ [cytosol] + L-Malate [cytosol]. Maltose permease MAL31 (EC 2.A.56.-.-), encoded by 1399793_._4_._peg_._1520 or 1399793_._4_._peg_._66.
- H+ [extracellular] + L-Lactate [extracellular] <-> H+ [cytosol] + L-Lactate [cytosol]. L-lactate reversible transport via proton symport, encoded by 1399793_._4_._peg_._2823.
- L-Lysine [extracellular] + H+ [extracellular] <-> L-Lysine [cytosol] + H+ [cytosol]. L-lysine reversible transport via proton symport, encoded by 1399793_._4_._peg_._1124.
- H2O [cytosol] + ATP [cytosol] + BET [extracellular] -> ADP [cytosol] + Phosphate [cytosol] + H+ [cytosol] + BET [cytosol]. Glycine betaine transport via ABC system (EC 3.A.1.12.-), encoded by (1399793_._4_._peg_._487 and 1399793_._4_._peg_._487 and 1399793_._4_._peg_._488) or 1399793_._4_._peg_._488.
- H2O [cytosol] + ATP [cytosol] + Gly-Tyr [extracellular] -> ADP [cytosol] + Phosphate [cytosol] + H+ [cytosol] + Gly-Tyr [cytosol]. Gly-Try ABC transporters (EC 3.A.1.5.-), encoded by 1399793_._4_._peg_._2281 or 1399793_._4_._peg_._2283 or 1399793_._4_._peg_._2282 or (1399793_._4_._peg_._2156 or 1399793_._4_._peg_._2157 or 1399793_._4_._peg_._2183 or 1399793_._4_._peg_._2285 or 1399793_._4_._peg_._756 or 1399793_._4_._peg_._781 or 1399793_._4_._peg_._98 or 1399793_._4_._peg_._99).
- H2O [cytosol] + ATP [cytosol] + fe3 [extracellular] -> ADP [cytosol] + Phosphate [cytosol] + H+ [cytosol] + fe3 [cytosol]. ATP phosphohydrolase (ferric-ion-transporting) (EC 3.6.3.30, 7.2.2.e), no gene assigned.
- H+ [cytosol] + Na+ [extracellular] <-> H+ [extracellular] + Na+ [cytosol]. Proton sodium antiport, encoded by (1399793_._4_._peg_._1640 or 1399793_._4_._peg_._2219) or (1399793_._4_._peg_._1786 or 1399793_._4_._peg_._381 or 1399793_._4_._peg_._516 or 1399793_._4_._peg_._607 or 1399793_._4_._peg_._608) or (1399793_._4_._peg_._1786 or 1399793_._4_._peg_._381 or 1399793_._4_._peg_._516 or 1399793_._4_._peg_._607 or 1399793_._4_._peg_._608).
- Mn2+ [extracellular] + H+ [extracellular] -> Mn2+ [cytosol] + H+ [cytosol]. manganese transport in via proton symport (EC 2.A.55.-.-), encoded by 1399793_._4_._peg_._158 or 1399793_._4_._peg_._2026 or 1399793_._4_._peg_._2374 or 1399793_._4_._peg_._3243 or 1399793_._4_._peg_._410.
- Co2+ [cytosol] <-> Co2+ [extracellular]. cobalt transport in/out via permease (no H+), encoded by 1399793_._4_._peg_._2547 or 1399793_._4_._peg_._3257.
- H2O [cytosol] + ATP [cytosol] + ARSENOBETAINE [extracellular] -> ADP [cytosol] + Phosphate [cytosol] + H+ [cytosol] + ARSENOBETAINE [cytosol]. arsenobetaine transport in via ABC system, encoded by 1399793_._4_._peg_._487 and 1399793_._4_._peg_._487 and 1399793_._4_._peg_._488.
- H2O [cytosol] + ATP [cytosol] + L-Methionine S-oxide [extracellular] -> ADP [cytosol] + Phosphate [cytosol] + H+ [cytosol] + L-Methionine S-oxide [cytosol]. L-methionine S-oxide transport via ABC system, encoded by (1399793_._4_._peg_._1255 or 1399793_._4_._peg_._2783 or 1399793_._4_._peg_._913) and (1399793_._4_._peg_._1256 or 1399793_._4_._peg_._2782 or 1399793_._4_._peg_._911).
- 2-Oxoglutarate [extracellular] + H+ [extracellular] <-> 2-Oxoglutarate [cytosol] + H+ [cytosol]. Transport of a-ketoglutarate, extracellular (EC 2.A.1.6.-), encoded by 1399793_._4_._peg_._1520 or 1399793_._4_._peg_._66.
- H2O [cytosol] + ATP [cytosol] + Hg2+ [cytosol] -> ADP [cytosol] + Phosphate [cytosol] + H+ [cytosol] + Hg2+ [extracellular]. Mercury (Hg+2) ABC transporter, encoded by 1399793_._4_._peg_._1985 or 1399793_._4_._peg_._1986 or 1399793_._4_._peg_._2343 or 1399793_._4_._peg_._811 or 1399793_._4_._peg_._812.
- H2O [cytosol] + ATP [cytosol] + Ala-Leu [extracellular] -> ADP [cytosol] + Phosphate [cytosol] + H+ [cytosol] + Ala-Leu [cytosol]. oligopeptide-transporting ATPase (EC 3.6.3.23, 3.A.1.5.-), encoded by 1399793_._4_._peg_._2281 or 1399793_._4_._peg_._2283 or 1399793_._4_._peg_._2282 or (1399793_._4_._peg_._2156 or 1399793_._4_._peg_._2157 or 1399793_._4_._peg_._2183 or 1399793_._4_._peg_._2285 or 1399793_._4_._peg_._756 or 1399793_._4_._peg_._781 or 1399793_._4_._peg_._98 or 1399793_._4_._peg_._99).
- H2O [cytosol] + ATP [cytosol] + gly-asp-L [extracellular] -> ADP [cytosol] + Phosphate [cytosol] + H+ [cytosol] + gly-asp-L [cytosol]. oligopeptide-transporting ATPase (EC 3.6.3.23), encoded by 1399793_._4_._peg_._2281 or 1399793_._4_._peg_._2283 or 1399793_._4_._peg_._2282 or (1399793_._4_._peg_._2156 or 1399793_._4_._peg_._2157 or 1399793_._4_._peg_._2183 or 1399793_._4_._peg_._2285 or 1399793_._4_._peg_._756 or 1399793_._4_._peg_._781 or 1399793_._4_._peg_._98 or 1399793_._4_._peg_._99).
- Succinate [cytosol] + Citrate [extracellular] <-> Succinate [extracellular] + Citrate [cytosol]. Citrate transport via succinate antiport, encoded by 1399793_._4_._peg_._1509.
- 0.5 O2 [cytosol] + 2 H+ [cytosol] + Menaquinol 8 [cytosol] -> H2O [cytosol] + 2 H+ [extracellular] + Menaquinone 8 [cytosol]. cytochrome oxidase bd (menaquinol-8: 2 protons), encoded by 1399793_._4_._peg_._348 or 1399793_._4_._peg_._347.
- H2O [cytosol] + ATP [cytosol] + D-Ribose [extracellular] -> ADP [cytosol] + Phosphate [cytosol] + H+ [cytosol] + D-Ribose [cytosol]. monosaccharide-transporting ATPase (EC 3.6.3.17), encoded by 1399793_._4_._peg_._966.
- H+ [extracellular] + HYXN [extracellular] <-> H+ [cytosol] + HYXN [cytosol]. Hypoxanthine ion-coupled transport, encoded by 1399793_._4_._peg_._547 or 1399793_._4_._peg_._655.
- H2O [cytosol] + ATP [cytosol] + crotonobetaine [extracellular] -> ADP [cytosol] + Phosphate [cytosol] + H+ [cytosol] + crotonobetaine [cytosol]. Crotono-betaine ABC transport, encoded by 1399793_._4_._peg_._487 and 1399793_._4_._peg_._487 and 1399793_._4_._peg_._488.
- H2O [cytosol] + ATP [cytosol] + gly-pro-L [extracellular] -> ADP [cytosol] + Phosphate [cytosol] + H+ [cytosol] + gly-pro-L [cytosol]. Dipeptide transport via ABC system (gly-pro-L) (EC 3.A.1.5.-), encoded by 1399793_._4_._peg_._2281 or 1399793_._4_._peg_._2283 or 1399793_._4_._peg_._2282 or (1399793_._4_._peg_._2156 or 1399793_._4_._peg_._2157 or 1399793_._4_._peg_._2183 or 1399793_._4_._peg_._2285 or 1399793_._4_._peg_._756 or 1399793_._4_._peg_._781 or 1399793_._4_._peg_._98 or 1399793_._4_._peg_._99).
- H2O [cytosol] + ATP [cytosol] + Gly-Leu [extracellular] -> ADP [cytosol] + Phosphate [cytosol] + H+ [cytosol] + Gly-Leu [cytosol]. Gly-Leu ABC transporters (EC 3.A.1.5.-), encoded by 1399793_._4_._peg_._2281 or 1399793_._4_._peg_._2283 or 1399793_._4_._peg_._2282 or (1399793_._4_._peg_._2156 or 1399793_._4_._peg_._2157 or 1399793_._4_._peg_._2183 or 1399793_._4_._peg_._2285 or 1399793_._4_._peg_._756 or 1399793_._4_._peg_._781 or 1399793_._4_._peg_._98 or 1399793_._4_._peg_._99).
- H2O [cytosol] + ATP [cytosol] + BIOT [extracellular] -> ADP [cytosol] + Phosphate [cytosol] + H+ [cytosol] + BIOT [cytosol]. Biotin ABC transporter, encoded by 1399793_._4_._peg_._908.
- H2O [cytosol] + ATP [cytosol] + Mn2+ [extracellular] -> ADP [cytosol] + Phosphate [cytosol] + Mn2+ [cytosol] + H+ [cytosol]. ABC-type manganese permease complex (EC 3.6.3.35, 3.A.1.15.-, 7.2.2.c), encoded by 1399793_._4_._peg_._1515 and 1399793_._4_._peg_._1516 and 1399793_._4_._peg_._1517.
- O2 [extracellular] <-> O2 [cytosol]. O2 transport via diffusion, no gene assigned.
- H2O [cytosol] + ATP [cytosol] + gly-glu-L [extracellular] -> ADP [cytosol] + Phosphate [cytosol] + H+ [cytosol] + gly-glu-L [cytosol]. Dipeptide transport via ABC system (gly-glu), encoded by 1399793_._4_._peg_._2281 or 1399793_._4_._peg_._2283 or 1399793_._4_._peg_._2282 or (1399793_._4_._peg_._2156 or 1399793_._4_._peg_._2157 or 1399793_._4_._peg_._2183 or 1399793_._4_._peg_._2285 or 1399793_._4_._peg_._756 or 1399793_._4_._peg_._781 or 1399793_._4_._peg_._98 or 1399793_._4_._peg_._99).
- H2O [cytosol] + ATP [cytosol] + Ala-Gln [extracellular] -> ADP [cytosol] + Phosphate [cytosol] + H+ [cytosol] + Ala-Gln [cytosol]. oligopeptide-transporting ATPase (EC 3.6.3.23, 3.A.1.5.-), encoded by 1399793_._4_._peg_._2281 or 1399793_._4_._peg_._2283 or 1399793_._4_._peg_._2282 or (1399793_._4_._peg_._2156 or 1399793_._4_._peg_._2157 or 1399793_._4_._peg_._2183 or 1399793_._4_._peg_._2285 or 1399793_._4_._peg_._756 or 1399793_._4_._peg_._781 or 1399793_._4_._peg_._98 or 1399793_._4_._peg_._99).
- H+ [extracellular] + Uracil [extracellular] <-> H+ [cytosol] + Uracil [cytosol]. Uracil permease (EC 2.A.40.-.-), encoded by 1399793_._4_._peg_._1238.
- H2O [cytosol] + ATP [cytosol] + L-Glutamine [extracellular] -> ADP [cytosol] + Phosphate [cytosol] + L-Glutamine [cytosol] + H+ [cytosol]. ATP phosphohydrolase (polar-amino-acid-importing) (EC 3.6.3.21, 7.4.2.1), encoded by 1399793_._4_._peg_._631.
- H2O [cytosol] + ATP [cytosol] + met-L-ala-L [extracellular] -> ADP [cytosol] + Phosphate [cytosol] + H+ [cytosol] + met-L-ala-L [cytosol]. Dipeptide transport via ABC system (met-ala) (EC 3.A.1.5.-), encoded by 1399793_._4_._peg_._2281 or 1399793_._4_._peg_._2283 or 1399793_._4_._peg_._2282 or (1399793_._4_._peg_._2156 or 1399793_._4_._peg_._2157 or 1399793_._4_._peg_._2183 or 1399793_._4_._peg_._2285 or 1399793_._4_._peg_._756 or 1399793_._4_._peg_._781 or 1399793_._4_._peg_._98 or 1399793_._4_._peg_._99).
- H2O [cytosol] + ATP [cytosol] + gly-asn-L [extracellular] -> ADP [cytosol] + Phosphate [cytosol] + H+ [cytosol] + gly-asn-L [cytosol]. Dipeptide transport via ABC system (gly-asn) (EC 3.A.1.5.-), encoded by 1399793_._4_._peg_._2281 or 1399793_._4_._peg_._2283 or 1399793_._4_._peg_._2282 or (1399793_._4_._peg_._2156 or 1399793_._4_._peg_._2157 or 1399793_._4_._peg_._2183 or 1399793_._4_._peg_._2285 or 1399793_._4_._peg_._756 or 1399793_._4_._peg_._781 or 1399793_._4_._peg_._98 or 1399793_._4_._peg_._99).
- K+ [extracellular] <-> K+ [cytosol]. Potassium uptake (EC 1.A.1.-.-), encoded by 1399793_._4_._peg_._1462.
- H2O [cytosol] + ATP [cytosol] + Ala-His [extracellular] -> ADP [cytosol] + Phosphate [cytosol] + H+ [cytosol] + Ala-His [cytosol]. oligopeptide-transporting ATPase (EC 3.6.3.23, 3.A.1.5.-), encoded by 1399793_._4_._peg_._2281 or 1399793_._4_._peg_._2283 or 1399793_._4_._peg_._2282 or (1399793_._4_._peg_._2156 or 1399793_._4_._peg_._2157 or 1399793_._4_._peg_._2183 or 1399793_._4_._peg_._2285 or 1399793_._4_._peg_._756 or 1399793_._4_._peg_._781 or 1399793_._4_._peg_._98 or 1399793_._4_._peg_._99).
- H2O [cytosol] + ATP [cytosol] + Thiamin [extracellular] -> ADP [cytosol] + Phosphate [cytosol] + H+ [cytosol] + Thiamin [cytosol]. thiamine transport via ABC system (EC 7.6.2.p), encoded by 1399793_._4_._peg_._431 and 1399793_._4_._peg_._432.
- CO2 [extracellular] <-> CO2 [cytosol]. CO2 transporter via diffusion, no gene assigned.
- PAN [extracellular] + Na+ [extracellular] -> PAN [cytosol] + Na+ [cytosol]. Pantothenate sodium symporter, no gene assigned.
- Sulfate [extracellular] + H+ [extracellular] -> Sulfate [cytosol] + H+ [cytosol]. sulfate transport in via proton symport (EC 2.A.53.-.-), no gene assigned.
- H+ [extracellular] + Folate [extracellular] -> H+ [cytosol] + Folate [cytosol]. folate transport via proton simport, no gene assigned.
- Cl- [extracellular] -> Cl- [cytosol]. chlorideion transport out via diffusion, no gene assigned.
- H2O [cytosol] + ATP [cytosol] + Heme [extracellular] -> ADP [cytosol] + Phosphate [cytosol] + Heme [cytosol] + H+ [cytosol]. Heme transport via ABC system, no gene assigned.
- NAD [cytosol] + 2.8 H+ [extracellular] + 2-Demethylmenaquinol 8 [cytosol] -> NADH [cytosol] + 3.8 H+ [cytosol] + 2-Demethylmenaquinone 8 [cytosol]. NADH dehydrogenase (demethylmenaquinone-8 & 2.8 protons) (EC 1.6.5.3), no gene assigned.
- H2O [cytosol] + ATP [cytosol] + Spermidine [extracellular] -> ADP [cytosol] + Phosphate [cytosol] + H+ [cytosol] + Spermidine [cytosol]. spermidine transport via ABC system (EC 3.6.3.31), no gene assigned.
- H+ [extracellular] + L-Valine [extracellular] -> H+ [cytosol] + L-Valine [cytosol]. L-valine transport in via proton symport, no gene assigned.
- Nicotinamide ribonucleotide [extracellular] -> Nicotinamide ribonucleotide [cytosol]. NMN permease, no gene assigned.
- L-Tryptophan [extracellular] + H+ [extracellular] -> L-Tryptophan [cytosol] + H+ [cytosol]. L-tryptophan transport in via proton symport (EC 2.A.3.1.-), no gene assigned.
- Ca2+ [extracellular] + H+ [cytosol] -> Ca2+ [cytosol] + H+ [extracellular]. calcium transport in/out via proton antiporter (EC 2.A.19.-.-), no gene assigned.
- Menaquinone 7 [extracellular] -> Menaquinone 7 [cytosol]. Menaquinone transport, no gene assigned.
- H+ [extracellular] + L-Isoleucine [extracellular] -> H+ [cytosol] + L-Isoleucine [cytosol]. Branched chain amino acid:H+ symporter (Isoleucine), no gene assigned.
- Lanosterol [extracellular] -> Lanosterol [cytosol]. ATP-dependent permease AUS1, no gene assigned.
- H+ [extracellular] + ocdca [extracellular] -> H+ [cytosol] + ocdca [cytosol]. Octadecanoate transport via proton symport, no gene assigned.
- H2O [cytosol] + ATP [cytosol] + Cu2+ [extracellular] -> ADP [cytosol] + Phosphate [cytosol] + Cu2+ [cytosol] + H+ [cytosol]. Copper transport via ABC system, encoded by 1399793_._4_._peg_._1985 or 1399793_._4_._peg_._1986 or 1399793_._4_._peg_._2343 or 1399793_._4_._peg_._811 or 1399793_._4_._peg_._812.
- H2O [cytosol] + ATP [cytosol] + Cu2+ [cytosol] -> ADP [cytosol] + Phosphate [cytosol] + Cu2+ [extracellular] + H+ [cytosol]. Copper-transporting ATPase (EC 3.6.3.-, 3.6.3.4, 3.A.3.-.-), encoded by 1399793_._4_._peg_._1985 or 1399793_._4_._peg_._1986 or 1399793_._4_._peg_._2343 or 1399793_._4_._peg_._811 or 1399793_._4_._peg_._812.
- H2O [cytosol] + ATP [cytosol] + Mg [extracellular] -> ADP [cytosol] + Phosphate [cytosol] + H+ [cytosol] + Mg [cytosol]. Mg2+-importing ATPase (EC 3.6.3.2, 7.2.2.m), no gene assigned.
- Mg [cytosol] <-> Mg [extracellular]. magnesium transport in/out via permease (no H+) (EC 1.A.35.-.-), encoded by 1399793_._4_._peg_._2547 or 1399793_._4_._peg_._3257.

Subsystem: Transport